Pp12_14_07_ (auz107/DS_Lab): Glycerophospholipid Metabolism
Organism: Pseudomonas putida KT2440
62 reactions and 14 genes.

1. Glyceraldehyde facilitated diffusion (periplasm)
   D-Glyceraldehyde [periplasm] ⇌ D-Glyceraldehyde [cytoplasm]
   Genes: PP_1076

2. alcohol dehydrogenase (glycerol), EC 1.1.1.21, 1.1.1.72
   D-Glyceraldehyde + H+ + NADH ⇌ Glycerol + NAD+  (cytoplasm)

3. glycerol transport via channel (periplasm)
   Glycerol [cytoplasm] ⇌ Glycerol [periplasm]
   Genes: PP_1076

4. cardiolipin synthase (periplasmic, n-C12:0)
   2 Phosphatidylglycerol (didodecanoyl, n-C12:0) ⇌ cardiolipin (tetradodecanoyl, n-C12:0) + Glycerol  (periplasm)
   Genes: PP_5364

5. cardiolipin synthase (periplasmic, n-C16:0)
   2 Phosphatidylglycerol (dihexadecanoyl, n-C16:0) ⇌ cardiolipin (tetrahexadecanoyl, n-C16:0) + Glycerol  (periplasm)
   Genes: PP_5364

6. cardiolipin synthase (periplasmic, n-C16:1)
   2 Phosphatidylglycerol (dihexadec-9-enoyl, n-C16:1) ⇌ cardiolipin (tetrahexadec-9-enoyl, n-C16:1) + Glycerol  (periplasm)
   Genes: PP_5364

7. cardiolipin synthase (periplasmic, n-C18:0)
   2 Phosphatidylglycerol (dioctadecanoyl, n-C18:0) ⇌ cardiolipin (tetraoctadecanoyl, n-C18:0) + Glycerol  (periplasm)
   Genes: PP_5364

8. cardiolipin synthase (periplasmic, n-C18:1)
   2 Phosphatidylglycerol (dioctadec-11-enoyl, n-C18:1) ⇌ cardiolipin (tetraoctadec-11-enoyl, n-C18:1) + Glycerol  (periplasm)
   Genes: PP_5364

9. glycerol kinase, EC 2.7.1.30
   ATP + Glycerol → ADP + Glycerol 3-phosphate + H+  (cytoplasm)
   Genes: PP_1075

10. glycerol-3-phosphate acyltransferase (C12:0), EC 2.3.1.15
   Dodecanoyl-ACP (n-C12:0ACP) + Glycerol 3-phosphate → 1-dodecanoyl-sn-glycerol 3-phosphate + acyl carrier protein  (cytoplasm)
   Genes: PP_1520

11. 1-tetradecanoyl-sn-glycerol 3-phosphate O-acyltransferase (n-C12:0), EC 2.3.1.51
   1-dodecanoyl-sn-glycerol 3-phosphate + Dodecanoyl-ACP (n-C12:0ACP) → acyl carrier protein + 1,2-didodecanoyl-sn-glycerol 3-phosphate  (cytoplasm)
   Genes: PP_1844

12. CDP-diacylglycerol synthetase (n-C12:0), EC 2.7.7.41
   CTP + H+ + 1,2-didodecanoyl-sn-glycerol 3-phosphate → CDP-1,2-didodecanoylglycerol + Diphosphate  (cytoplasm)
   Genes: PP_1596

13. Phosphatidylglycerol synthase (n-C12:0), EC 2.7.8.5
   CDP-1,2-didodecanoylglycerol + Glycerol 3-phosphate → CMP + H+ + Phosphatidylglycerophosphate (didodecanoyl, n-C12:0)  (cytoplasm)
   Genes: PP_4097

14. phosphatidylglycerophosphate transport via ABC system (n-C12:0, periplasm)
   ATP [cytoplasm] + H2O [cytoplasm] + Phosphatidylglycerophosphate (didodecanoyl, n-C12:0) [cytoplasm] → ADP [cytoplasm] + H+ [cytoplasm] + Phosphate [cytoplasm] + Phosphatidylglycerophosphate (didodecanoyl, n-C12:0) [periplasm]
   Genes: PP_4935

15. phosphatidylglycerol phosphate phosphatase (periplasm, n-C14:0), EC 3.1.3.27
   H2O + Phosphatidylglycerophosphate (didodecanoyl, n-C12:0) → Phosphatidylglycerol (didodecanoyl, n-C12:0) + Phosphate  (periplasm)
   Genes: PP_0520

16. phosphatidylglycerol phosphate phosphatase (n-C14:0), EC 3.1.3.27
   H2O + Phosphatidylglycerophosphate (didodecanoyl, n-C12:0) → Phosphatidylglycerol (didodecanoyl, n-C12:0) + Phosphate  (cytoplasm)
   Genes: PP_0520

17. Phosphatidylserine syntase (n-C12:0), EC 2.7.8.8
   CDP-1,2-didodecanoylglycerol + L-Serine → CMP + H+ + phosphatidylserine (didodecanoyl, n-C12:0)  (cytoplasm)
   Genes: PP_3664 or PP_4677

18. Phosphatidylserine decarboxylase (n-C12:0), EC 4.1.1.65
   H+ + phosphatidylserine (didodecanoyl, n-C12:0) → CO2 + phosphatidylethanolamine (didodecanoyl, n-C12:0)  (cytoplasm)
   Genes: PP_4908

19. phosphatidylethanolamine transport via ABC system (n-C12:0, periplasm)
   ATP [cytoplasm] + H2O [cytoplasm] + phosphatidylethanolamine (didodecanoyl, n-C12:0) [cytoplasm] → ADP [cytoplasm] + H+ [cytoplasm] + Phosphate [cytoplasm] + phosphatidylethanolamine (didodecanoyl, n-C12:0) [periplasm]
   Genes: PP_4935

20. glycerol-3-phosphate acyltransferase (C16:0), EC 2.3.1.15
   Glycerol 3-phosphate + Palmitoyl-ACP (n-C16:0ACP) → 1-hexadecanoyl-sn-glycerol 3-phosphate + acyl carrier protein  (cytoplasm)
   Genes: PP_1520

21. 1-hexadecanoyl-sn-glycerol 3-phosphate O-acyltransferase (n-C16:0), EC 2.3.1.51
   1-hexadecanoyl-sn-glycerol 3-phosphate + Palmitoyl-ACP (n-C16:0ACP) → acyl carrier protein + 1,2-dihexadecanoyl-sn-glycerol 3-phosphate  (cytoplasm)
   Genes: PP_1844

22. CDP-diacylglycerol synthetase (n-C16:0), EC 2.7.7.41
   CTP + H+ + 1,2-dihexadecanoyl-sn-glycerol 3-phosphate → CDP-1,2-dihexadecanoylglycerol + Diphosphate  (cytoplasm)
   Genes: PP_1596

23. Phosphatidylglycerol synthase (n-C16:0), EC 2.7.8.5
   CDP-1,2-dihexadecanoylglycerol + Glycerol 3-phosphate → CMP + H+ + Phosphatidylglycerophosphate (dihexadecanoyl, n-C16:0)  (cytoplasm)
   Genes: PP_4097

24. phosphatidylglycerophosphate transport via ABC system (n-C16:0, periplasm)
   ATP [cytoplasm] + H2O [cytoplasm] + Phosphatidylglycerophosphate (dihexadecanoyl, n-C16:0) [cytoplasm] → ADP [cytoplasm] + H+ [cytoplasm] + Phosphate [cytoplasm] + Phosphatidylglycerophosphate (dihexadecanoyl, n-C16:0) [periplasm]
   Genes: PP_4935

25. phosphatidylglycerol phosphate phosphatase (periplasm, n-C16:0), EC 3.1.3.27
   H2O + Phosphatidylglycerophosphate (dihexadecanoyl, n-C16:0) → Phosphatidylglycerol (dihexadecanoyl, n-C16:0) + Phosphate  (periplasm)
   Genes: PP_0520

26. phosphatidylglycerol phosphate phosphatase (n-C16:0), EC 3.1.3.27
   H2O + Phosphatidylglycerophosphate (dihexadecanoyl, n-C16:0) → Phosphatidylglycerol (dihexadecanoyl, n-C16:0) + Phosphate  (cytoplasm)
   Genes: PP_0520

27. Phosphatidylserine syntase (n-C16:0), EC 2.7.8.8
   CDP-1,2-dihexadecanoylglycerol + L-Serine → CMP + H+ + phosphatidylserine (dihexadecanoyl, n-C16:0)  (cytoplasm)
   Genes: PP_3664 or PP_4677

28. Phosphatidylserine decarboxylase (n-C16:0), EC 4.1.1.65
   H+ + phosphatidylserine (dihexadecanoyl, n-C16:0) → CO2 + phosphatidylethanolamine (dihexadecanoyl, n-C16:0)  (cytoplasm)
   Genes: PP_4908

29. phosphatidylethanolamine transport via ABC system (n-C16:0, periplasm)
   ATP [cytoplasm] + H2O [cytoplasm] + phosphatidylethanolamine (dihexadecanoyl, n-C16:0) [cytoplasm] → ADP [cytoplasm] + H+ [cytoplasm] + Phosphate [cytoplasm] + phosphatidylethanolamine (dihexadecanoyl, n-C16:0) [periplasm]
   Genes: PP_4935

30. glycerol-3-phosphate acyltransferase (C16:1), EC 2.3.1.15
   Glycerol 3-phosphate + cis-hexadec-9-enoyl-[acyl-carrier protein] (n-C16:1) → 1-hexadec-9-enoyl-sn-glycerol 3-phosphate + acyl carrier protein  (cytoplasm)
   Genes: PP_1520

31. 1-hexadec-7-enoyl-sn-glycerol 3-phosphate O-acyltransferase (n-C16:1), EC 2.3.1.51
   1-hexadec-9-enoyl-sn-glycerol 3-phosphate + cis-hexadec-9-enoyl-[acyl-carrier protein] (n-C16:1) → acyl carrier protein + 1,2-dihexadec-9-enoyl-sn-glycerol 3-phosphate  (cytoplasm)
   Genes: PP_1844

32. CDP-diacylglycerol synthetase (n-C16:1), EC 2.7.7.41
   CTP + H+ + 1,2-dihexadec-9-enoyl-sn-glycerol 3-phosphate → CDP-1,2-dihexadec-9-enoylglycerol + Diphosphate  (cytoplasm)
   Genes: PP_1596

33. Phosphatidylglycerol synthase (n-C16:1), EC 2.7.8.5
   CDP-1,2-dihexadec-9-enoylglycerol + Glycerol 3-phosphate → CMP + H+ + Phosphatidylglycerophosphate (dihexadec-9-enoyl, n-C16:1)  (cytoplasm)
   Genes: PP_4097

34. phosphatidylglycerophosphate transport via ABC system (n-C16:1, periplasm)
   ATP [cytoplasm] + H2O [cytoplasm] + Phosphatidylglycerophosphate (dihexadec-9-enoyl, n-C16:1) [cytoplasm] → ADP [cytoplasm] + H+ [cytoplasm] + Phosphate [cytoplasm] + Phosphatidylglycerophosphate (dihexadec-9-enoyl, n-C16:1) [periplasm]
   Genes: PP_4935

35. phosphatidylglycerol phosphate phosphatase (periplasm, n-C16:1), EC 3.1.3.27
   H2O + Phosphatidylglycerophosphate (dihexadec-9-enoyl, n-C16:1) → Phosphatidylglycerol (dihexadec-9-enoyl, n-C16:1) + Phosphate  (periplasm)
   Genes: PP_0520

36. phosphatidylglycerol phosphate phosphatase (n-C16:1), EC 3.1.3.27
   H2O + Phosphatidylglycerophosphate (dihexadec-9-enoyl, n-C16:1) → Phosphatidylglycerol (dihexadec-9-enoyl, n-C16:1) + Phosphate  (cytoplasm)
   Genes: PP_0520

37. Phosphatidylserine syntase (n-C16:1), EC 2.7.8.8
   CDP-1,2-dihexadec-9-enoylglycerol + L-Serine → CMP + H+ + phosphatidylserine (dihexadec-9-enoyl, n-C16:1)  (cytoplasm)
   Genes: PP_3664 or PP_4677

38. Phosphatidylserine decarboxylase (n-C16:1), EC 4.1.1.65
   H+ + phosphatidylserine (dihexadec-9-enoyl, n-C16:1) → CO2 + phosphatidylethanolamine (dihexadec-9enoyl, n-C16:1)  (cytoplasm)
   Genes: PP_4908

39. phosphatidylethanolamine transport via ABC system (n-C16:1, periplasm)
   ATP [cytoplasm] + H2O [cytoplasm] + phosphatidylethanolamine (dihexadec-9enoyl, n-C16:1) [cytoplasm] → ADP [cytoplasm] + H+ [cytoplasm] + Phosphate [cytoplasm] + phosphatidylethanolamine (dihexadec-9enoyl, n-C16:1) [periplasm]
   Genes: PP_4935

40. glycerol-3-phosphate acyltransferase (C18:0), EC 2.3.1.15
   Glycerol 3-phosphate + Octadecanoyl-ACP (n-C18:0ACP) → 1-octadecanoyl-sn-glycerol 3-phosphate + acyl carrier protein  (cytoplasm)
   Genes: PP_1520

41. 1-octadecanoyl-sn-glycerol 3-phosphate O-acyltransferase (n-C18:0), EC 2.3.1.51
   1-octadecanoyl-sn-glycerol 3-phosphate + Octadecanoyl-ACP (n-C18:0ACP) → acyl carrier protein + 1,2-dioctadecanoyl-sn-glycerol 3-phosphate  (cytoplasm)
   Genes: PP_1844

42. CDP-diacylglycerol synthetase (n-C18:0), EC 2.7.7.41
   CTP + H+ + 1,2-dioctadecanoyl-sn-glycerol 3-phosphate → CDP-1,2-dioctadecanoylglycerol + Diphosphate  (cytoplasm)
   Genes: PP_1596

43. Phosphatidylglycerol synthase (n-C18:0), EC 2.7.8.5
   CDP-1,2-dioctadecanoylglycerol + Glycerol 3-phosphate → CMP + H+ + Phosphatidylglycerophosphate (dioctadecanoyl, n-C18:0)  (cytoplasm)
   Genes: PP_4097

44. phosphatidylglycerophosphate transport via ABC system (n-C18:0, periplasm)
   ATP [cytoplasm] + H2O [cytoplasm] + Phosphatidylglycerophosphate (dioctadecanoyl, n-C18:0) [cytoplasm] → ADP [cytoplasm] + H+ [cytoplasm] + Phosphate [cytoplasm] + Phosphatidylglycerophosphate (dioctadecanoyl, n-C18:0) [periplasm]
   Genes: PP_4935

45. phosphatidylglycerol phosphate phosphatase (periplasm, n-C18:0), EC 3.1.3.27
   H2O + Phosphatidylglycerophosphate (dioctadecanoyl, n-C18:0) → Phosphatidylglycerol (dioctadecanoyl, n-C18:0) + Phosphate  (periplasm)
   Genes: PP_0520

46. phosphatidylglycerol phosphate phosphatase (n-C18:0), EC 3.1.3.27
   H2O + Phosphatidylglycerophosphate (dioctadecanoyl, n-C18:0) → Phosphatidylglycerol (dioctadecanoyl, n-C18:0) + Phosphate  (cytoplasm)
   Genes: PP_0520

47. Phosphatidylserine syntase (n-C18:0), EC 2.7.8.8
   CDP-1,2-dioctadecanoylglycerol + L-Serine → CMP + H+ + phosphatidylserine (dioctadecanoyl, n-C18:0)  (cytoplasm)
   Genes: PP_3664 or PP_4677

48. Phosphatidylserine decarboxylase (n-C18:0), EC 4.1.1.65
   H+ + phosphatidylserine (dioctadecanoyl, n-C18:0) → CO2 + phosphatidylethanolamine (dioctadecanoyl, n-C18:0)  (cytoplasm)
   Genes: PP_4908

49. phosphatidylethanolamine transport via ABC system (n-C18:0, periplasm)
   ATP [cytoplasm] + H2O [cytoplasm] + phosphatidylethanolamine (dioctadecanoyl, n-C18:0) [cytoplasm] → ADP [cytoplasm] + H+ [cytoplasm] + Phosphate [cytoplasm] + phosphatidylethanolamine (dioctadecanoyl, n-C18:0) [periplasm]
   Genes: PP_4935

50. glycerol-3-phosphate acyltransferase (C18:1), EC 2.3.1.15
   Glycerol 3-phosphate + cis-octadec-11-enoyl-[acyl-carrier protein] (n-C18:1) → 1-octadec-11-enoyl-sn-glycerol 3-phosphate + acyl carrier protein  (cytoplasm)
   Genes: PP_1520

51. 1-octadec-7-enoyl-sn-glycerol 3-phosphate O-acyltransferase (n-C18:1), EC 2.3.1.51
   1-octadec-11-enoyl-sn-glycerol 3-phosphate + cis-octadec-11-enoyl-[acyl-carrier protein] (n-C18:1) → acyl carrier protein + 1,2-dioctadec-11-enoyl-sn-glycerol 3-phosphate  (cytoplasm)
   Genes: PP_1844

52. CDP-diacylglycerol synthetase (n-C18:1), EC 2.7.7.41
   CTP + H+ + 1,2-dioctadec-11-enoyl-sn-glycerol 3-phosphate → CDP-1,2-dioctadec-11-enoylglycerol + Diphosphate  (cytoplasm)
   Genes: PP_1596

53. Phosphatidylglycerol synthase (n-C18:1), EC 2.7.8.5
   CDP-1,2-dioctadec-11-enoylglycerol + Glycerol 3-phosphate → CMP + H+ + Phosphatidylglycerophosphate (dioctadec-11-enoyl, n-C18:1)  (cytoplasm)
   Genes: PP_4097

54. phosphatidylglycerophosphate transport via ABC system (n-C18:1, periplasm)
   ATP [cytoplasm] + H2O [cytoplasm] + Phosphatidylglycerophosphate (dioctadec-11-enoyl, n-C18:1) [cytoplasm] → ADP [cytoplasm] + H+ [cytoplasm] + Phosphate [cytoplasm] + Phosphatidylglycerophosphate (dioctadec-11-enoyl, n-C18:1) [periplasm]
   Genes: PP_4935

55. phosphatidylglycerol phosphate phosphatase (periplasm, n-C18:1), EC 3.1.3.27
   H2O + Phosphatidylglycerophosphate (dioctadec-11-enoyl, n-C18:1) → Phosphatidylglycerol (dioctadec-11-enoyl, n-C18:1) + Phosphate  (periplasm)
   Genes: PP_0520

56. phosphatidylglycerol phosphate phosphatase (n-C18:1), EC 3.1.3.27
   H2O + Phosphatidylglycerophosphate (dioctadec-11-enoyl, n-C18:1) → Phosphatidylglycerol (dioctadec-11-enoyl, n-C18:1) + Phosphate  (cytoplasm)
   Genes: PP_0520

57. Phosphatidylserine syntase (n-C18:1), EC 2.7.8.8
   CDP-1,2-dioctadec-11-enoylglycerol + L-Serine → CMP + H+ + phosphatidylserine (dioctadec-11-enoyl, n-C18:1)  (cytoplasm)
   Genes: PP_3664 or PP_4677

58. Phosphatidylserine decarboxylase (n-C18:1), EC 4.1.1.65
   H+ + phosphatidylserine (dioctadec-11-enoyl, n-C18:1) → CO2 + phosphatidylethanolamine (dioctadec-11-enoyl, n-C18:1)  (cytoplasm)
   Genes: PP_4908

59. phosphatidylethanolamine transport via ABC system (n-C18:1, periplasm)
   ATP [cytoplasm] + H2O [cytoplasm] + phosphatidylethanolamine (dioctadec-11-enoyl, n-C18:1) [cytoplasm] → ADP [cytoplasm] + H+ [cytoplasm] + Phosphate [cytoplasm] + phosphatidylethanolamine (dioctadec-11-enoyl, n-C18:1) [periplasm]
   Genes: PP_4935

60. glycerol-3-phosphate dehydrogenase (FAD), EC 1.1.5.3, 1.1.99.5
   FAD + Glycerol 3-phosphate → Dihydroxyacetone phosphate + FADH2  (cytoplasm)
   Genes: PP_1073

61. glycerol-3-phosphate dehydrogenase (NADP), EC 1.1.1.94
   Glycerol 3-phosphate + NADP+ ⇌ Dihydroxyacetone phosphate + H+ + NADPH  (cytoplasm)
   Genes: PP_4169

62. D-Glyceraldehyde dehydrogenase, EC 1.2.1.3
   D-Glyceraldehyde + H2O + NAD+ ⇌ (R)-Glycerate + 2 H+ + NADH  (cytoplasm)